One subsystem of SRR9274774.asm1 (Gibbons-Lab/2021_microbiome_course_data), a genome-scale metabolic model of an organism or community that the file does not name: 84 reactions and 9 genes.
The model file names no subsystems; reactions are grouped by the subsystem or pathway that their identifiers have in BiGG, VMH, KEGG or MetaCyc, so a group may be only a fragment of its pathway.

1. 2-acyl-glycerophospho-ethanolamine acyltransferase (n-C14:0)
   2-Acyl-sn-glycero-3-phosphoethanolamine (n-C14:0) + ATP + Tetradecanoate (n-C14:0) -> AMP + Phosphatidylethanolamine (ditetradecanoyl, n-C14:0) + Diphosphate  (cytosol)
   Genes: k141_39_16

2. 2-acyl-glycerophospho-ethanolamine acyltransferase (n-C16:0), EC 2.3.1.40
   2-Acyl-sn-glycero-3-phosphoethanolamine (n-C16:0) + ATP + Hexadecanoate (n-C16:0) -> AMP + Phosphatidylethanolamine (dihexadecanoyl, n-C16:0) + Diphosphate  (cytosol)
   Genes: k141_39_16

3. 2-acyl-glycerophospho-ethanolamine acyltransferase (n-C18:0), EC 2.3.1.40
   2-Acyl-sn-glycero-3-phosphoethanolamine (n-C18:0) + ATP + Octadecanoate (n-C18:0) -> AMP + Phosphatidylethanolamine (dioctadecanoyl, n-C18:0) + Diphosphate  (cytosol)
   Genes: k141_39_16

4. 2-acyl-glycerophospho-ethanolamine acyltransferase (n-C18:1)
   2-Acyl-sn-glycero-3-phosphoethanolamine (n-C18:1) + ATP + Octadecenoate (n-C18:1) -> AMP + Phosphatidylethanolamine (dioctadec-11-enoyl, n-C18:1) + Diphosphate  (cytosol)
   Genes: k141_39_16

5. 2-acyl-glycerophospho-glycerol acyltransferase (n-C14:0)
   2-Acyl-sn-glycero-3-phosphoglycerol (n-C14:0) + ATP + Tetradecanoate (n-C14:0) -> AMP + Phosphatidylglycerol (ditetradecanoyl, n-C14:0) + Diphosphate  (cytosol)
   Genes: k141_39_16

6. 2-acyl-glycerophospho-glycerol acyltransferase (n-C16:0)
   2-Acyl-sn-glycero-3-phosphoglycerol (n-C16:0) + ATP + Hexadecanoate (n-C16:0) -> AMP + Phosphatidylglycerol (dihexadecanoyl, n-C16:0) + Diphosphate  (cytosol)
   Genes: k141_39_16

7. 2-acyl-glycerophospho-glycerol acyltransferase (n-C18:0)
   2-Acyl-sn-glycero-3-phosphoglycerol (n-C18:0) + ATP + Octadecanoate (n-C18:0) -> AMP + Phosphatidylglycerol (dioctadecanoyl, n-C18:0) + Diphosphate  (cytosol)
   Genes: k141_39_16

8. 2-acyl-glycerophospho-glycerol acyltransferase (n-C18:1)
   2-Acyl-sn-glycero-3-phosphoglycerol (n-C18:1) + ATP + Octadecenoate (n-C18:1) -> AMP + Phosphatidylglycerol (dioctadec-11-enoyl, n-C18:1) + Diphosphate  (cytosol)
   Genes: k141_39_16

9. Diacylglycerol kinase (n-C14:0)
   1,2-Diacyl-sn-glycerol (ditetradecanoyl, n-C14:0) + ATP -> ADP + H+ + 1,2-ditetradecanoyl-sn-glycerol 3-phosphate  (cytosol)

10. CDP-diacylglycerol synthetase (n-C14:0), EC 2.7.7.41
   CTP + H+ + 1,2-ditetradecanoyl-sn-glycerol 3-phosphate -> CDP-1,2-ditetradecanoylglycerol + Diphosphate  (cytosol)
   Genes: k141_41_189

11. Phosphatidylglycerol synthase (n-C14:0)
   CDP-1,2-ditetradecanoylglycerol + Glycerol 3-phosphate -> CMP + H+ + Phosphatidylglycerophosphate (ditetradecanoyl, n-C14:0)  (cytosol)
   Genes: k141_24_162 or k141_41_200

12. Diacylglycerol kinase (n-C14:1)
   1,2-Diacyl-sn-glycerol (ditetradec-7-enoyl, n-C14:1) + ATP -> ADP + H+ + 1,2-ditetradec-7-enoyl-sn-glycerol 3-phosphate  (cytosol)

13. CDP-diacylglycerol synthetase (n-C14:1), EC 2.7.7.41
   CTP + H+ + 1,2-ditetradec-7-enoyl-sn-glycerol 3-phosphate -> CDP-1,2-ditetradec-7-enoylglycerol + Diphosphate  (cytosol)
   Genes: k141_41_189

14. Phosphatidylglycerol synthase (n-C14:1)
   CDP-1,2-ditetradec-7-enoylglycerol + Glycerol 3-phosphate -> CMP + H+ + Phosphatidylglycerophosphate (ditetradec-7-enoyl, n-C14:1)  (cytosol)
   Genes: k141_24_162 or k141_41_200

15. Diacylglycerol kinase (n-C16:0), EC 2.7.1.107
   1,2-Diacyl-sn-glycerol (dihexadecanoyl, n-C16:0) + ATP -> ADP + H+ + 1,2-dihexadecanoyl-sn-glycerol 3-phosphate  (cytosol)
   Genes: k141_11_31

16. CDP-diacylglycerol synthetase (n-C16:0), EC 2.7.7.41
   CTP + H+ + 1,2-dihexadecanoyl-sn-glycerol 3-phosphate -> CDP-1,2-dihexadecanoylglycerol + Diphosphate  (cytosol)
   Genes: k141_41_189

17. Phosphatidylglycerol synthase (n-C16:0), EC 2.7.8.5
   CDP-1,2-dihexadecanoylglycerol + Glycerol 3-phosphate -> CMP + H+ + Phosphatidylglycerophosphate (dihexadecanoyl, n-C16:0)  (cytosol)
   Genes: k141_24_162 or k141_41_200

18. Phosphatidylglycerol phosphate phosphatase (n-C16:0), EC 3.1.3.27
   H2O + Phosphatidylglycerophosphate (dihexadecanoyl, n-C16:0) -> Phosphatidylglycerol (dihexadecanoyl, n-C16:0) + Phosphate  (cytosol)
   Genes: k141_53_8

19. Diacylglycerol kinase (n-C16:1)
   1,2-Diacyl-sn-glycerol (dihexadec-9-enoyl, n-C16:1) + ATP -> ADP + H+ + 1,2-dihexadec-9-enoyl-sn-glycerol 3-phosphate  (cytosol)

20. CDP-diacylglycerol synthetase (n-C16:1), EC 2.7.7.41
   CTP + H+ + 1,2-dihexadec-9-enoyl-sn-glycerol 3-phosphate -> CDP-1,2-dihexadec-9-enoylglycerol + Diphosphate  (cytosol)
   Genes: k141_41_189

21. Phosphatidylglycerol synthase (n-C16:1), EC 2.7.8.5
   CDP-1,2-dihexadec-9-enoylglycerol + Glycerol 3-phosphate -> CMP + H+ + Phosphatidylglycerophosphate (dihexadec-9-enoyl, n-C16:1)  (cytosol)
   Genes: k141_24_162 or k141_41_200

22. Diacylglycerol kinase (n-C18:0)
   1,2-Diacyl-sn-glycerol (dioctadecanoyl, n-C18:0) + ATP -> ADP + H+ + 1,2-dioctadecanoyl-sn-glycerol 3-phosphate  (cytosol)

23. CDP-diacylglycerol synthetase (n-C18:0), EC 2.7.7.41
   CTP + H+ + 1,2-dioctadecanoyl-sn-glycerol 3-phosphate -> CDP-1,2-dioctadecanoylglycerol + Diphosphate  (cytosol)
   Genes: k141_41_189

24. Phosphatidylglycerol synthase (n-C18:0), EC 2.7.8.5
   CDP-1,2-dioctadecanoylglycerol + Glycerol 3-phosphate -> CMP + H+ + Phosphatidylglycerophosphate (dioctadecanoyl, n-C18:0)  (cytosol)
   Genes: k141_24_162 or k141_41_200

25. Diacylglycerol kinase (n-C18:1)
   1,2-Diacyl-sn-glycerol (dioctadec-11-enoyl, n-C18:1) + ATP -> ADP + H+ + 1,2-dioctadec-11-enoyl-sn-glycerol 3-phosphate  (cytosol)

26. CDP-diacylglycerol synthetase (n-C18:1), EC 2.7.7.41
   CTP + H+ + 1,2-dioctadec-11-enoyl-sn-glycerol 3-phosphate -> CDP-1,2-dioctadec-11-enoylglycerol + Diphosphate  (cytosol)
   Genes: k141_41_189

27. Phosphatidylglycerol synthase (n-C18:1), EC 2.7.8.5
   CDP-1,2-dioctadec-11-enoylglycerol + Glycerol 3-phosphate -> CMP + H+ + Phosphatidylglycerophosphate (dioctadec-11-enoyl, n-C18:1)  (cytosol)
   Genes: k141_24_162 or k141_41_200

28. Glycerol 3 phosphate dehydrogenase  NAD, EC 1.1.1.8, 1.1.1.94
   Dihydroxyacetone phosphate + H+ + NADH <-> Glycerol 3-phosphate + NAD+  (cytosol)
   Genes: k141_11_77

29. Glycerol-3-phosphate acyltransferase (C12:0), EC 2.3.1.15
   Dodecanoyl-ACP (n-C12:0ACP) + Glycerol 3-phosphate -> 1-dodecanoyl-sn-glycerol 3-phosphate + Acyl carrier protein  (cytosol)

30. 1-tetradecanoyl-sn-glycerol 3-phosphate O-acyltransferase (n-C12:0), EC 2.3.1.51
   1-dodecanoyl-sn-glycerol 3-phosphate + Dodecanoyl-ACP (n-C12:0ACP) -> Acyl carrier protein + 1,2-didodecanoyl-sn-glycerol 3-phosphate  (cytosol)
   Genes: k141_24_173

31. CDP-diacylglycerol synthetase (n-C12:0), EC 2.7.7.41
   CTP + H+ + 1,2-didodecanoyl-sn-glycerol 3-phosphate -> CDP-1,2-didodecanoylglycerol + Diphosphate  (cytosol)
   Genes: k141_41_189

32. Phosphatidylglycerol synthase (n-C12:0), EC 2.7.8.5
   CDP-1,2-didodecanoylglycerol + Glycerol 3-phosphate -> CMP + H+ + Phosphatidylglycerophosphate (didodecanoyl, n-C12:0)  (cytosol)
   Genes: k141_24_162 or k141_41_200

33. Glycerol-3-phosphate acyltransferase (C14:1), EC 2.3.1.15
   Glycerol 3-phosphate + Cis-tetradec-7-enoyl-[acyl-carrier protein] (n-C14:1) -> 1-tetradec-7-enoyl-sn-glycerol 3-phosphate + Acyl carrier protein  (cytosol)

34. 1-tetradec-7-enoyl-sn-glycerol 3-phosphate O-acyltransferase (n-C14:1), EC 2.3.1.51
   1-tetradec-7-enoyl-sn-glycerol 3-phosphate + Cis-tetradec-7-enoyl-[acyl-carrier protein] (n-C14:1) -> Acyl carrier protein + 1,2-ditetradec-7-enoyl-sn-glycerol 3-phosphate  (cytosol)
   Genes: k141_24_173

35. Glycerol-3-phosphate acyltransferase (C16:1), EC 2.3.1.15
   Glycerol 3-phosphate + Cis-hexadec-9-enoyl-[acyl-carrier protein] (n-C16:1) -> 1-hexadec-9-enoyl-sn-glycerol 3-phosphate + Acyl carrier protein  (cytosol)

36. 1-hexadec-7-enoyl-sn-glycerol 3-phosphate O-acyltransferase (n-C16:1), EC 2.3.1.51
   1-hexadec-9-enoyl-sn-glycerol 3-phosphate + Cis-hexadec-9-enoyl-[acyl-carrier protein] (n-C16:1) -> Acyl carrier protein + 1,2-dihexadec-9-enoyl-sn-glycerol 3-phosphate  (cytosol)
   Genes: k141_24_173

37. Glycerophosphodiester phosphodiesterase (Glycerophosphoethanolamine), EC 3.1.4.2, 3.1.4.46
   Sn-Glycero-3-phosphoethanolamine + H2O -> Ethanolamine + Glycerol 3-phosphate + H+  (cytosol)
   Genes: k141_11_18

38. Lysophospholipase L2 (2-acylglycerophosphoglycerol, n-C12:0)
   2-Acyl-sn-glycero-3-phosphoglycerol (n-C12:0) + H2O -> Dodecanoate (n-C12:0) + Glycerophosphoglycerol + H+  (cytosol)

39. 2-acyl-glycerophospho-ethanolamine acyltransferase (n-C12:0)
   2-Acyl-sn-glycero-3-phosphoethanolamine (n-C12:0) + ATP + Dodecanoate (n-C12:0) -> AMP + Phosphatidylethanolamine (didodecanoyl, n-C12:0) + Diphosphate  (cytosol)
   Genes: k141_39_16

40. 2-acyl-glycerophospho-glycerol acyltransferase (n-C12:0)
   2-Acyl-sn-glycero-3-phosphoglycerol (n-C12:0) + ATP + Dodecanoate (n-C12:0) -> AMP + Phosphatidylglycerol (didodecanoyl, n-C12:0) + Diphosphate  (cytosol)
   Genes: k141_39_16

41. Glycerophosphodiester phosphodiesterase (Glycerophosphoglycerol), EC 3.1.4.46
   Glycerophosphoglycerol + H2O -> Glycerol 3-phosphate + Glycerol + H+  (cytosol)
   Genes: k141_11_18

42. Lysophospholipase L2 (2-acylglycerophosphoglycerol, n-C14:1)
   2-Acyl-sn-glycero-3-phosphoglycerol (n-C14:1) + H2O -> Glycerophosphoglycerol + H+ + Tetradecenoate (n-C14:1)  (cytosol)

43. 2-acyl-glycerophospho-ethanolamine acyltransferase (n-C14:1)
   2-Acyl-sn-glycero-3-phosphoethanolamine (n-C14:1) + ATP + Tetradecenoate (n-C14:1) -> AMP + Phosphatidylethanolamine (ditetradec-7-enoyl, n-C14:1) + Diphosphate  (cytosol)
   Genes: k141_39_16

44. 2-acyl-glycerophospho-glycerol acyltransferase (n-C14:1)
   2-Acyl-sn-glycero-3-phosphoglycerol (n-C14:1) + ATP + Tetradecenoate (n-C14:1) -> AMP + Phosphatidylglycerol (ditetradec-7-enoyl, n-C14:1) + Diphosphate  (cytosol)
   Genes: k141_39_16

45. Lysophospholipase L2 (2-acylglycerophosphoglycerol, n-C16:1)
   2-Acyl-sn-glycero-3-phosphoglycerol (n-C16:1) + H2O -> Glycerophosphoglycerol + H+ + Hexadecenoate (n-C16:1)  (cytosol)

46. 2-acyl-glycerophospho-ethanolamine acyltransferase (n-C16:1)
   2-Acyl-sn-glycero-3-phosphoethanolamine (n-C16:1) + ATP + Hexadecenoate (n-C16:1) -> AMP + Phosphatidylethanolamine (dihexadec-9enoyl, n-C16:1) + Diphosphate  (cytosol)
   Genes: k141_39_16

47. 2-acyl-glycerophospho-glycerol acyltransferase (n-C16:1)
   2-Acyl-sn-glycero-3-phosphoglycerol (n-C16:1) + ATP + Hexadecenoate (n-C16:1) -> AMP + Phosphatidylglycerol (dihexadec-9-enoyl, n-C16:1) + Diphosphate  (cytosol)
   Genes: k141_39_16

48. Phosphatidate phosphatase (periplasmic, n-C14:1)
   H2O + 1,2-ditetradec-7-enoyl-sn-glycerol 3-phosphate -> 1,2-Diacyl-sn-glycerol (ditetradec-7-enoyl, n-C14:1) + Phosphate  (periplasm)

49. Phosphatidate phosphatase (periplasmic, n-C16:1)
   H2O + 1,2-dihexadec-9-enoyl-sn-glycerol 3-phosphate -> 1,2-Diacyl-sn-glycerol (dihexadec-9-enoyl, n-C16:1) + Phosphate  (periplasm)

50. Phosphatidylglycerol phosphate phosphatase (periplasm, n-C14:0), EC 3.1.3.27
   H2O + Phosphatidylglycerophosphate (didodecanoyl, n-C12:0) -> Phosphatidylglycerol (didodecanoyl, n-C12:0) + Phosphate  (periplasm)

51. Phospholipase A1 (phosphatidylglycerol, n-C12:0) (periplasm)
   H2O + Phosphatidylglycerol (didodecanoyl, n-C12:0) -> 2-Acyl-sn-glycero-3-phosphoglycerol (n-C12:0) + Dodecanoate (n-C12:0) + H+  (periplasm)

52. Phosphatidylglycerol phosphate phosphatase (periplasm, n-C14:0)
   H2O + Phosphatidylglycerophosphate (ditetradecanoyl, n-C14:0) -> Phosphatidylglycerol (ditetradecanoyl, n-C14:0) + Phosphate  (periplasm)

53. Cardiolipin synthase (periplasmic, n-C14:0)
   2 Phosphatidylglycerol (ditetradecanoyl, n-C14:0) <-> Cardiolipin (tetratetradecanoyl, n-C14:0) + Glycerol  (periplasm)

54. Cardiolipin hydrolase (periplasm, n-C14:0)
   Cardiolipin (tetratetradecanoyl, n-C14:0) + H2O -> H+ + 1,2-ditetradecanoyl-sn-glycerol 3-phosphate + Phosphatidylglycerol (ditetradecanoyl, n-C14:0)  (periplasm)

55. Phosphatidate phosphatase (periplasmic, n-C14:0)
   H2O + 1,2-ditetradecanoyl-sn-glycerol 3-phosphate -> 1,2-Diacyl-sn-glycerol (ditetradecanoyl, n-C14:0) + Phosphate  (periplasm)

56. Phospholipase A1 (phosphatidylglycerol, n-C14:0) (periplasm)
   H2O + Phosphatidylglycerol (ditetradecanoyl, n-C14:0) -> 2-Acyl-sn-glycero-3-phosphoglycerol (n-C14:0) + H+ + Tetradecanoate (n-C14:0)  (periplasm)

57. Cardiolipin synthase (periplasmic, n-C16:0)
   2 Phosphatidylglycerol (dihexadecanoyl, n-C16:0) <-> Cardiolipin (tetrahexadecanoyl, n-C16:0) + Glycerol  (periplasm)

58. Cardiolipin hydrolase (periplasm, n-C16:0)
   Cardiolipin (tetrahexadecanoyl, n-C16:0) + H2O -> H+ + 1,2-dihexadecanoyl-sn-glycerol 3-phosphate + Phosphatidylglycerol (dihexadecanoyl, n-C16:0)  (periplasm)

59. Phosphatidate phosphatase (periplasmic, n-C16:0), EC 3.1.3.4
   H2O + 1,2-dihexadecanoyl-sn-glycerol 3-phosphate -> 1,2-Diacyl-sn-glycerol (dihexadecanoyl, n-C16:0) + Phosphate  (periplasm)

60. Phospholipase A1 (phosphatidylglycerol, n-C16:0) (periplasm)
   H2O + Phosphatidylglycerol (dihexadecanoyl, n-C16:0) -> 2-Acyl-sn-glycero-3-phosphoglycerol (n-C16:0) + H+ + Hexadecanoate (n-C16:0)  (periplasm)

61. Cardiolipin synthase (periplasmic, n-C18:0)
   2 Phosphatidylglycerol (dioctadecanoyl, n-C18:0) <-> Cardiolipin (tetraoctadecanoyl, n-C18:0) + Glycerol  (periplasm)

62. Cardiolipin hydrolase (periplasm, n-C18:0)
   Cardiolipin (tetraoctadecanoyl, n-C18:0) + H2O -> H+ + 1,2-dioctadecanoyl-sn-glycerol 3-phosphate + Phosphatidylglycerol (dioctadecanoyl, n-C18:0)  (periplasm)

63. Phosphatidate phosphatase (periplasmic, n-C18:0)
   H2O + 1,2-dioctadecanoyl-sn-glycerol 3-phosphate -> 1,2-Diacyl-sn-glycerol (dioctadecanoyl, n-C18:0) + Phosphate  (periplasm)

64. Phospholipase A1 (phosphatidylglycerol, n-C18:0) (periplasm)
   H2O + Phosphatidylglycerol (dioctadecanoyl, n-C18:0) -> 2-Acyl-sn-glycero-3-phosphoglycerol (n-C18:0) + H+ + Octadecanoate (n-C18:0)  (periplasm)

65. Cardiolipin synthase (periplasmic, n-C18:1)
   2 Phosphatidylglycerol (dioctadec-11-enoyl, n-C18:1) <-> Cardiolipin (tetraoctadec-11-enoyl, n-C18:1) + Glycerol  (periplasm)

66. Cardiolipin hydrolase (periplasm, n-C18:1)
   Cardiolipin (tetraoctadec-11-enoyl, n-C18:1) + H2O -> H+ + 1,2-dioctadec-11-enoyl-sn-glycerol 3-phosphate + Phosphatidylglycerol (dioctadec-11-enoyl, n-C18:1)  (periplasm)

67. Phosphatidate phosphatase (periplasmic, n-C18:1)
   H2O + 1,2-dioctadec-11-enoyl-sn-glycerol 3-phosphate -> 1,2-Diacyl-sn-glycerol (dioctadec-11-enoyl, n-C18:1) + Phosphate  (periplasm)

68. Phospholipase A1 (phosphatidylglycerol, n-C18:1) (periplasm)
   H2O + Phosphatidylglycerol (dioctadec-11-enoyl, n-C18:1) -> 2-Acyl-sn-glycero-3-phosphoglycerol (n-C18:1) + H+ + Octadecenoate (n-C18:1)  (periplasm)

69. Phosphatidylglycerol phosphate phosphatase (periplasm, n-C14:1)
   H2O + Phosphatidylglycerophosphate (ditetradec-7-enoyl, n-C14:1) -> Phosphatidylglycerol (ditetradec-7-enoyl, n-C14:1) + Phosphate  (periplasm)

70. Phospholipase A1 (phosphatidylglycerol, n-C14:1) (periplasm)
   H2O + Phosphatidylglycerol (ditetradec-7-enoyl, n-C14:1) -> 2-Acyl-sn-glycero-3-phosphoglycerol (n-C14:1) + H+ + Tetradecenoate (n-C14:1)  (periplasm)

71. Phosphatidylglycerol phosphate phosphatase (periplasm, n-C16:0), EC 3.1.3.27
   H2O + Phosphatidylglycerophosphate (dihexadecanoyl, n-C16:0) -> Phosphatidylglycerol (dihexadecanoyl, n-C16:0) + Phosphate  (periplasm)

72. Phosphatidylglycerol phosphate phosphatase (periplasm, n-C16:1), EC 3.1.3.27
   H2O + Phosphatidylglycerophosphate (dihexadec-9-enoyl, n-C16:1) -> Phosphatidylglycerol (dihexadec-9-enoyl, n-C16:1) + Phosphate  (periplasm)

73. Phospholipase A1 (phosphatidylglycerol, n-C16:1) (periplasm)
   H2O + Phosphatidylglycerol (dihexadec-9-enoyl, n-C16:1) -> 2-Acyl-sn-glycero-3-phosphoglycerol (n-C16:1) + H+ + Hexadecenoate (n-C16:1)  (periplasm)

74. Phosphatidylglycerol phosphate phosphatase (periplasm, n-C18:0), EC 3.1.3.27
   H2O + Phosphatidylglycerophosphate (dioctadecanoyl, n-C18:0) -> Phosphatidylglycerol (dioctadecanoyl, n-C18:0) + Phosphate  (periplasm)

75. Phosphatidylglycerol phosphate phosphatase (periplasm, n-C18:1), EC 3.1.3.27
   H2O + Phosphatidylglycerophosphate (dioctadec-11-enoyl, n-C18:1) -> Phosphatidylglycerol (dioctadec-11-enoyl, n-C18:1) + Phosphate  (periplasm)

76. Phospholipase A1 (phosphatidylethanolamine, n-C12:0) (periplasm)
   H2O + Phosphatidylethanolamine (didodecanoyl, n-C12:0) -> 2-Acyl-sn-glycero-3-phosphoethanolamine (n-C12:0) + Dodecanoate (n-C12:0) + H+  (periplasm)

77. Phospholipase A1 (phosphatidylethanolamine, n-C14:0) (periplasm)
   H2O + Phosphatidylethanolamine (ditetradecanoyl, n-C14:0) -> 2-Acyl-sn-glycero-3-phosphoethanolamine (n-C14:0) + H+ + Tetradecanoate (n-C14:0)  (periplasm)

78. Phospholipase A1 (phosphatidylethanolamine, n-C14:1) (periplasm)
   H2O + Phosphatidylethanolamine (ditetradec-7-enoyl, n-C14:1) -> 2-Acyl-sn-glycero-3-phosphoethanolamine (n-C14:1) + H+ + Tetradecenoate (n-C14:1)  (periplasm)

79. Phospholipase A1 (phosphatidylethanolamine, n-C16:0) (periplasm), EC 3.1.1.32
   H2O + Phosphatidylethanolamine (dihexadecanoyl, n-C16:0) -> 2-Acyl-sn-glycero-3-phosphoethanolamine (n-C16:0) + H+ + Hexadecanoate (n-C16:0)  (periplasm)

80. Phospholipase A1 (phosphatidylethanolamine, n-C16:1) (periplasm)
   H2O + Phosphatidylethanolamine (dihexadec-9enoyl, n-C16:1) -> 2-Acyl-sn-glycero-3-phosphoethanolamine (n-C16:1) + H+ + Hexadecenoate (n-C16:1)  (periplasm)

81. Phospholipase A1 (phosphatidylethanolamine, n-C18:0) (periplasm), EC 3.1.1.32
   H2O + Phosphatidylethanolamine (dioctadecanoyl, n-C18:0) -> 2-Acyl-sn-glycero-3-phosphoethanolamine (n-C18:0) + H+ + Octadecanoate (n-C18:0)  (periplasm)

82. Phospholipase A1 (phosphatidylethanolamine, n-C18:1) (periplasm)
   H2O + Phosphatidylethanolamine (dioctadec-11-enoyl, n-C18:1) -> 2-Acyl-sn-glycero-3-phosphoethanolamine (n-C18:1) + H+ + Octadecenoate (n-C18:1)  (periplasm)

83. Phospholipase A2 (phosphatidate, n-C12:0) (periplasm), EC 3.1.1.4
   H2O + 1,2-didodecanoyl-sn-glycerol 3-phosphate -> 1-dodecanoyl-sn-glycerol 3-phosphate + Dodecanoate (n-C12:0) + H+  (periplasm)

84. Lysophospholipase L1 (2-acylglycerophosphotidate, n-C12:0) (periplasm), EC 3.1.1.5
   1-dodecanoyl-sn-glycerol 3-phosphate + H2O -> Dodecanoate (n-C12:0) + Glycerol 3-phosphate + H+  (periplasm)

Genes: k141_39_16, k141_24_173, k141_11_31, k141_41_189, k141_11_77, k141_11_18, k141_53_8, k141_24_162, k141_41_200

Subsystem: Glycerophospholipid metabolism